A KEGG organism pathway
Organism: Roseateles sp. L2-2 (Prokaryotes > Bacteria > Betaproteobacteria > Roseateles)
Projected from a reference pathway through KEGG orthologs, so not all of it need apply to this organism.
Only part of this genome's gene assignments is listed here. (part 1 of 4)

Reaction sequence 1 (genes listed for only part of it):
1. Acetyl-[acyl-carrier protein] + Malonyl-[acyl-carrier protein] <=> Acetoacetyl-[acp]. Acetyl-[acyl-carrier protein] + Malonyl-[acyl-carrier protein] <=> Acetoacetyl-[acp] + CO2 + Acyl-carrier protein (R04355, EC 2.3.1.179). Catalysed by 3-oxoacyl-[acyl-carrier-protein] synthase II: fabF (ACQZ13_24885).
2. Acetoacetyl-[acp] <=> (3R)-3-Hydroxybutanoyl-[acyl-carrier protein]. Reaction R04533.
3. (3R)-3-Hydroxybutanoyl-[acyl-carrier protein] <=> But-2-enoyl-[acyl-carrier protein]. (3R)-3-Hydroxybutanoyl-[acyl-carrier protein] <=> But-2-enoyl-[acyl-carrier protein] + H2O (R04428, EC 4.2.1.59). Catalysed by 3-hydroxyacyl-[acyl-carrier-protein] dehydratase: fabZ (ACQZ13_09920).
4. But-2-enoyl-[acyl-carrier protein] <=> Butyryl-[acp]. Butyryl-[acp] + NAD+ <=> But-2-enoyl-[acyl-carrier protein] + NADH + H+ (R04429, EC 1.3.1.9). Catalysed by enoyl-[acyl-carrier protein] reductase I: fabI (ACQZ13_01005), fabI (ACQZ13_11490). Alternatively: Butyryl-[acp] + NADP+ <=> But-2-enoyl-[acyl-carrier protein] + NADPH + H+ (R04430, EC 1.3.1.10). Catalysed by enoyl-[acyl-carrier protein] reductase I: fabI.
5. Butyryl-[acp] + Malonyl-[acyl-carrier protein] <=> 3-Oxohexanoyl-[acp]. Butyryl-[acp] + Malonyl-[acyl-carrier protein] <=> 3-Oxohexanoyl-[acp] + CO2 + Acyl-carrier protein (R04952, EC 2.3.1.179). Catalysed by 3-oxoacyl-[acyl-carrier-protein] synthase II: fabF.
6. 3-Oxohexanoyl-[acp] <=> (3R)-3-Hydroxyhexanoyl-[acyl-carrier protein]. Reaction R04953.
7. (3R)-3-Hydroxyhexanoyl-[acyl-carrier protein] <=> trans-Hex-2-enoyl-[acp]. (3R)-3-Hydroxyhexanoyl-[acyl-carrier protein] <=> trans-Hex-2-enoyl-[acp] + H2O (R04954, EC 4.2.1.59). Catalysed by 3-hydroxyacyl-[acyl-carrier-protein] dehydratase: fabZ.
8. trans-Hex-2-enoyl-[acp] <=> Hexanoyl-[acp]. Hexanoyl-[acp] + NAD+ <=> trans-Hex-2-enoyl-[acp] + NADH + H+ (R04955, EC 1.3.1.9). Catalysed by enoyl-[acyl-carrier protein] reductase I: fabI. Alternatively: Hexanoyl-[acp] + NADP+ <=> trans-Hex-2-enoyl-[acp] + NADPH + H+ (R04956, EC 1.3.1.10). Catalysed by enoyl-[acyl-carrier protein] reductase I: fabI.
9. Hexanoyl-[acp] + Malonyl-[acyl-carrier protein] <=> 3-Oxooctanoyl-[acp]. Hexanoyl-[acp] + Malonyl-[acyl-carrier protein] <=> 3-Oxooctanoyl-[acp] + CO2 + Acyl-carrier protein (R04957, EC 2.3.1.179). Catalysed by 3-oxoacyl-[acyl-carrier-protein] synthase II: fabF.
10. 3-Oxooctanoyl-[acp] <=> (3R)-3-Hydroxyoctanoyl-[acyl-carrier protein]. Reaction R04536.
11. (3R)-3-Hydroxyoctanoyl-[acyl-carrier protein] <=> trans-Oct-2-enoyl-[acp]. (3R)-3-Hydroxyoctanoyl-[acyl-carrier protein] <=> trans-Oct-2-enoyl-[acp] + H2O (R04537, EC 4.2.1.59). Catalysed by 3-hydroxyacyl-[acyl-carrier-protein] dehydratase: fabZ.
12. trans-Oct-2-enoyl-[acp] <=> Octanoyl-[acp]. Octanoyl-[acp] + NAD+ <=> trans-Oct-2-enoyl-[acp] + NADH + H+ (R04958, EC 1.3.1.9). Catalysed by enoyl-[acyl-carrier protein] reductase I: fabI. Alternatively: Octanoyl-[acp] + NADP+ <=> trans-Oct-2-enoyl-[acp] + NADPH + H+ (R04959, EC 1.3.1.10). Catalysed by enoyl-[acyl-carrier protein] reductase I: fabI.
13. Octanoyl-[acp] + Malonyl-[acyl-carrier protein] <=> 3-Oxodecanoyl-[acp]. Octanoyl-[acp] + Malonyl-[acyl-carrier protein] <=> 3-Oxodecanoyl-[acp] + CO2 + Acyl-carrier protein (R04960, EC 2.3.1.179). Catalysed by 3-oxoacyl-[acyl-carrier-protein] synthase II: fabF.
14. 3-Oxodecanoyl-[acp] <=> (3R)-3-Hydroxydecanoyl-[acyl-carrier protein]. Reaction R04534.
15. (3R)-3-Hydroxydecanoyl-[acyl-carrier protein] <=> trans-Dec-2-enoyl-[acp]. (3R)-3-Hydroxydecanoyl-[acyl-carrier protein] <=> trans-Dec-2-enoyl-[acp] + H2O (R04535, EC 4.2.1.59). Catalysed by 3-hydroxyacyl-[acyl-carrier-protein] dehydratase: fabZ.
16. trans-Dec-2-enoyl-[acp] <=> Decanoyl-[acp]. Decanoyl-[acp] + NAD+ <=> trans-Dec-2-enoyl-[acp] + NADH + H+ (R04961, EC 1.3.1.9). Catalysed by enoyl-[acyl-carrier protein] reductase I: fabI. Alternatively: Decanoyl-[acp] + NADP+ <=> trans-Dec-2-enoyl-[acp] + NADPH + H+ (R04962, EC 1.3.1.10). Catalysed by enoyl-[acyl-carrier protein] reductase I: fabI.
17. Decanoyl-[acp] + Malonyl-[acyl-carrier protein] <=> 3-Oxododecanoyl-[acp]. Decanoyl-[acp] + Malonyl-[acyl-carrier protein] <=> 3-Oxododecanoyl-[acp] + CO2 + Acyl-carrier protein (R04963, EC 2.3.1.179). Catalysed by 3-oxoacyl-[acyl-carrier-protein] synthase II: fabF.
18. 3-Oxododecanoyl-[acp] <=> (3R)-3-Hydroxydodecanoyl-[acyl-carrier protein]. Reaction R04964.
19. (3R)-3-Hydroxydodecanoyl-[acyl-carrier protein] <=> trans-Dodec-2-enoyl-[acp]. (3R)-3-Hydroxydodecanoyl-[acyl-carrier protein] <=> trans-Dodec-2-enoyl-[acp] + H2O (R04965, EC 4.2.1.59). Catalysed by 3-hydroxyacyl-[acyl-carrier-protein] dehydratase: fabZ.
20. trans-Dodec-2-enoyl-[acp] <=> Dodecanoyl-[acyl-carrier protein]. Dodecanoyl-[acyl-carrier protein] + NAD+ <=> trans-Dodec-2-enoyl-[acp] + NADH + H+ (R04724, EC 1.3.1.9). Catalysed by enoyl-[acyl-carrier protein] reductase I: fabI. Alternatively: Dodecanoyl-[acyl-carrier protein] + NADP+ <=> trans-Dodec-2-enoyl-[acp] + NADPH + H+ (R04725, EC 1.3.1.10). Catalysed by enoyl-[acyl-carrier protein] reductase I: fabI.
21. Dodecanoyl-[acyl-carrier protein] + Malonyl-[acyl-carrier protein] <=> 3-Oxotetradecanoyl-[acp]. Dodecanoyl-[acyl-carrier protein] + Malonyl-[acyl-carrier protein] <=> 3-Oxotetradecanoyl-[acp] + CO2 + Acyl-carrier protein (R04726, EC 2.3.1.179). Catalysed by 3-oxoacyl-[acyl-carrier-protein] synthase II: fabF.
22. 3-Oxotetradecanoyl-[acp] <=> (3R)-3-Hydroxytetradecanoyl-[acyl-carrier protein]. Reaction R04566.
23. (3R)-3-Hydroxytetradecanoyl-[acyl-carrier protein] <=> trans-Tetradec-2-enoyl-[acp]. (3R)-3-Hydroxytetradecanoyl-[acyl-carrier protein] <=> trans-Tetradec-2-enoyl-[acp] + H2O (R04568, EC 4.2.1.59). Catalysed by 3-hydroxyacyl-[acyl-carrier-protein] dehydratase: fabZ.
24. trans-Tetradec-2-enoyl-[acp] <=> Tetradecanoyl-[acp]. Tetradecanoyl-[acp] + NAD+ <=> trans-Tetradec-2-enoyl-[acp] + NADH + H+ (R04966, EC 1.3.1.9). Catalysed by enoyl-[acyl-carrier protein] reductase I: fabI. Alternatively: Tetradecanoyl-[acp] + NADP+ <=> trans-Tetradec-2-enoyl-[acp] + NADPH + H+ (R04967, EC 1.3.1.10). Catalysed by enoyl-[acyl-carrier protein] reductase I: fabI.
25. Tetradecanoyl-[acp] + Malonyl-[acyl-carrier protein] <=> 3-Oxohexadecanoyl-[acp]. Tetradecanoyl-[acp] + Malonyl-[acyl-carrier protein] <=> 3-Oxohexadecanoyl-[acp] + CO2 + Acyl-carrier protein (R04968, EC 2.3.1.179). Catalysed by 3-oxoacyl-[acyl-carrier-protein] synthase II: fabF.
26. 3-Oxohexadecanoyl-[acp] <=> (3R)-3-Hydroxypalmitoyl-[acyl-carrier protein]. Reaction R04543.
27. (3R)-3-Hydroxypalmitoyl-[acyl-carrier protein] <=> trans-Hexadec-2-enoyl-[acp]. (3R)-3-Hydroxypalmitoyl-[acyl-carrier protein] <=> trans-Hexadec-2-enoyl-[acp] + H2O (R04544, EC 4.2.1.59). Catalysed by 3-hydroxyacyl-[acyl-carrier-protein] dehydratase: fabZ.
28. trans-Hexadec-2-enoyl-[acp] <=> Hexadecanoyl-[acp]. Hexadecanoyl-[acp] + NAD+ <=> trans-Hexadec-2-enoyl-[acp] + NADH + H+ (R04969, EC 1.3.1.9). Catalysed by enoyl-[acyl-carrier protein] reductase I: fabI. Alternatively: Hexadecanoyl-[acp] + NADP+ <=> trans-Hexadec-2-enoyl-[acp] + NADPH + H+ (R04970, EC 1.3.1.10). Catalysed by enoyl-[acyl-carrier protein] reductase I: fabI.

Reaction sequence 2 (genes listed for only part of it):
1. Pyruvate <=> (S)-2-Acetolactate. (S)-2-Acetolactate + CO2 <=> 2 Pyruvate (R00226, EC 2.2.1.6). Catalysed by acetolactate synthase I/III small subunit: ilvN (ACQZ13_09515).
2. (S)-2-Acetolactate <=> 3-Hydroxy-3-methyl-2-oxobutanoic acid (R05071, EC 1.1.1.86). Catalysed by ketol-acid reductoisomerase: ilvC (ACQZ13_09520).
3. 3-Hydroxy-3-methyl-2-oxobutanoic acid => (R)-2,3-Dihydroxy-3-methylbutanoate. (R)-2,3-Dihydroxy-3-methylbutanoate + NADP+ <=> 3-Hydroxy-3-methyl-2-oxobutanoic acid + NADPH + H+ (R04440, EC 1.1.1.86). Catalysed by ketol-acid reductoisomerase: ilvC.
  Alternative to steps 2-3: (S)-2-Acetolactate => (R)-2,3-Dihydroxy-3-methylbutanoate. (R)-2,3-Dihydroxy-3-methylbutanoate + NADP+ <=> (S)-2-Acetolactate + NADPH + H+ (R04439, EC 1.1.1.86). Catalysed by ketol-acid reductoisomerase: ilvC.
4. (R)-2,3-Dihydroxy-3-methylbutanoate <=> 3-Methyl-2-oxobutanoic acid. (R)-2,3-Dihydroxy-3-methylbutanoate <=> 3-Methyl-2-oxobutanoic acid + H2O (R04441, EC 4.2.1.9). Catalysed by dihydroxy-acid dehydratase: ilvD (ACQZ13_20520).
5. 3-Methyl-2-oxobutanoic acid <=> L-Valine. Reaction R01214.
6. New starting compound: 2-Oxobutanoate <=> (S)-2-Aceto-2-hydroxybutanoate. Pyruvate + 2-Oxobutanoate <=> (S)-2-Aceto-2-hydroxybutanoate + CO2 (R08648, EC 2.2.1.6). Catalysed by acetolactate synthase I/III small subunit: ilvN.
7. (S)-2-Aceto-2-hydroxybutanoate <=> (R)-3-Hydroxy-3-methyl-2-oxopentanoate (R05069, EC 1.1.1.86). Catalysed by ketol-acid reductoisomerase: ilvC.
8. (R)-3-Hydroxy-3-methyl-2-oxopentanoate => (R)-2,3-Dihydroxy-3-methylpentanoate. (R)-2,3-Dihydroxy-3-methylpentanoate + NADP+ <=> (R)-3-Hydroxy-3-methyl-2-oxopentanoate + NADPH + H+ (R05068, EC 1.1.1.86). Catalysed by ketol-acid reductoisomerase: ilvC.
9. (R)-2,3-Dihydroxy-3-methylpentanoate <=> (S)-3-Methyl-2-oxopentanoic acid. (R)-2,3-Dihydroxy-3-methylpentanoate <=> (S)-3-Methyl-2-oxopentanoic acid + H2O (R05070, EC 4.2.1.9). Catalysed by dihydroxy-acid dehydratase: ilvD.
10. (S)-3-Methyl-2-oxopentanoic acid <=> L-Isoleucine. Reaction R02199.

Reaction sequence 3 (genes listed for only part of it):
1. 5-Phospho-alpha-D-ribose 1-diphosphate + L-Glutamine <=> 5-Phosphoribosylamine. 5-Phosphoribosylamine + Diphosphate + L-Glutamate <=> L-Glutamine + 5-Phospho-alpha-D-ribose 1-diphosphate + H2O (R01072, EC 2.4.2.14). Catalysed by amidophosphoribosyltransferase: purF (ACQZ13_17335).
2. 5-Phosphoribosylamine <=> 5'-Phosphoribosylglycinamide. Reaction R04144.
3. 5'-Phosphoribosylglycinamide <=> 5'-Phosphoribosyl-N-formylglycinamide. 10-Formyltetrahydrofolate + 5'-Phosphoribosylglycinamide <=> Tetrahydrofolate + 5'-Phosphoribosyl-N-formylglycinamide (R04325, EC 2.1.2.2). Catalysed by phosphoribosylglycinamide formyltransferase 1: purN (ACQZ13_18135).
4. 5'-Phosphoribosyl-N-formylglycinamide <=> 2-(Formamido)-N1-(5'-phosphoribosyl)acetamidine. ATP + 5'-Phosphoribosyl-N-formylglycinamide + L-Glutamine + H2O <=> ADP + Orthophosphate + 2-(Formamido)-N1-(5'-phosphoribosyl)acetamidine + L-Glutamate (R04463, EC 6.3.5.3). Catalysed by phosphoribosylformylglycinamidine synthase: purL (ACQZ13_19340).
5. 2-(Formamido)-N1-(5'-phosphoribosyl)acetamidine <=> Aminoimidazole ribotide. Reaction R04208.
6. Aminoimidazole ribotide <=> 5-Carboxyamino-1-(5-phospho-D-ribosyl)imidazole. ATP + Aminoimidazole ribotide + HCO3- <=> ADP + Orthophosphate + 5-Carboxyamino-1-(5-phospho-D-ribosyl)imidazole (R07404, EC 6.3.4.18). Catalysed by 5-(carboxyamino)imidazole ribonucleotide synthase: ACQZ13_03990.
7. 5-Carboxyamino-1-(5-phospho-D-ribosyl)imidazole <=> 1-(5-Phospho-D-ribosyl)-5-amino-4-imidazolecarboxylate. Reaction R07405.
8. 1-(5-Phospho-D-ribosyl)-5-amino-4-imidazolecarboxylate <=> 1-(5'-Phosphoribosyl)-5-amino-4-(N-succinocarboxamide)-imidazole. Reaction R04591.
9. 1-(5'-Phosphoribosyl)-5-amino-4-(N-succinocarboxamide)-imidazole <=> 1-(5'-Phosphoribosyl)-5-amino-4-imidazolecarboxamide. 1-(5'-Phosphoribosyl)-5-amino-4-(N-succinocarboxamide)-imidazole <=> Fumarate + 1-(5'-Phosphoribosyl)-5-amino-4-imidazolecarboxamide (R04559, EC 4.3.2.2). Catalysed by adenylosuccinate lyase: purB (ACQZ13_27690).
10. 1-(5'-Phosphoribosyl)-5-amino-4-imidazolecarboxamide <=> 1-(5'-Phosphoribosyl)-5-formamido-4-imidazolecarboxamide. 10-Formyltetrahydrofolate + 1-(5'-Phosphoribosyl)-5-amino-4-imidazolecarboxamide <=> Tetrahydrofolate + 1-(5'-Phosphoribosyl)-5-formamido-4-imidazolecarboxamide (R04560, EC 2.1.2.3). Catalysed by phosphoribosylaminoimidazolecarboxamide formyltransferase / IMP cyclohydrolase: purH (ACQZ13_23890).
11. 1-(5'-Phosphoribosyl)-5-formamido-4-imidazolecarboxamide <=> IMP. IMP + H2O <=> 1-(5'-Phosphoribosyl)-5-formamido-4-imidazolecarboxamide (R01127, EC 3.5.4.10). Catalysed by phosphoribosylaminoimidazolecarboxamide formyltransferase / IMP cyclohydrolase: purH.

Reaction sequence 4:
1. Oxaloacetate + Acetyl-CoA <=> Citrate. Citrate + CoA <=> Acetyl-CoA + H2O + Oxaloacetate (R00351, EC 2.3.3.5). Catalysed by 2-methylcitrate synthase: prpC (ACQZ13_04330).
2. Citrate <=> Isocitrate. Citrate <=> cis-Aconitate + H2O (R01325, EC 4.2.1.3). Catalysed by aconitate hydratase 2 / 2-methylisocitrate dehydratase: acnB (ACQZ13_18455). Then: Isocitrate <=> cis-Aconitate + H2O (R01900, EC 4.2.1.3). Catalysed by aconitate hydratase 2 / 2-methylisocitrate dehydratase: acnB. Alternatively: Citrate <=> Isocitrate (R01324, EC 4.2.1.3). Catalysed by aconitate hydratase 2 / 2-methylisocitrate dehydratase: acnB.
3. Isocitrate <=> 2-Oxoglutarate. Isocitrate + NADP+ <=> Oxalosuccinate + NADPH + H+ (R01899, EC 1.1.1.42). Catalysed by isocitrate dehydrogenase: icd (ACQZ13_21505). Then: Oxalosuccinate <=> 2-Oxoglutarate + CO2 (R00268, EC 1.1.1.42). Catalysed by isocitrate dehydrogenase: icd. Alternatively: Isocitrate + NADP+ <=> 2-Oxoglutarate + CO2 + NADPH + H+ (R00267, EC 1.1.1.42). Catalysed by isocitrate dehydrogenase: icd.

Reaction sequence 5 (genes listed for only part of it):
1. L-Aspartate <=> 4-Phospho-L-aspartate. ATP + L-Aspartate <=> ADP + 4-Phospho-L-aspartate (R00480, EC 2.7.2.4). Catalysed by aspartate kinase: ACQZ13_21425.
2. 4-Phospho-L-aspartate <=> L-Aspartate 4-semialdehyde. L-Aspartate 4-semialdehyde + Orthophosphate + NADP+ <=> 4-Phospho-L-aspartate + NADPH + H+ (R02291, EC 1.2.1.11). Catalysed by aspartate-semialdehyde dehydrogenase: asd (ACQZ13_17385).
3. L-Aspartate 4-semialdehyde <=> (2S,4S)-4-Hydroxy-2,3,4,5-tetrahydrodipicolinate. Reaction R10147.
4. (2S,4S)-4-Hydroxy-2,3,4,5-tetrahydrodipicolinate <=> 2,3,4,5-Tetrahydrodipicolinate. 2,3,4,5-Tetrahydrodipicolinate + NAD+ + H2O <=> (2S,4S)-4-Hydroxy-2,3,4,5-tetrahydrodipicolinate + NADH + H+ (R04198, EC 1.17.1.8). Catalysed by 4-hydroxy-tetrahydrodipicolinate reductase: dapB (ACQZ13_27515). Alternatively: 2,3,4,5-Tetrahydrodipicolinate + NADP+ + H2O <=> (2S,4S)-4-Hydroxy-2,3,4,5-tetrahydrodipicolinate + NADPH + H+ (R04199, EC 1.17.1.8). Catalysed by 4-hydroxy-tetrahydrodipicolinate reductase: dapB.
5. 2,3,4,5-Tetrahydrodipicolinate <=> N-Succinyl-2-L-amino-6-oxoheptanedioate. Succinyl-CoA + 2,3,4,5-Tetrahydrodipicolinate + H2O <=> CoA + N-Succinyl-2-L-amino-6-oxoheptanedioate (R04365, EC 2.3.1.117). Catalysed by 2,3,4,5-tetrahydropyridine-2,6-dicarboxylate N-succinyltransferase: dapD (ACQZ13_17245).
6. N-Succinyl-2-L-amino-6-oxoheptanedioate <=> N-Succinyl-LL-2,6-diaminoheptanedioate. Reaction R04475.
7. N-Succinyl-LL-2,6-diaminoheptanedioate <=> LL-2,6-Diaminoheptanedioate. N-Succinyl-LL-2,6-diaminoheptanedioate + H2O <=> Succinate + LL-2,6-Diaminoheptanedioate (R02734, EC 3.5.1.18). Catalysed by succinyl-diaminopimelate desuccinylase: dapE (ACQZ13_17255).
8. LL-2,6-Diaminoheptanedioate <=> meso-2,6-Diaminoheptanedioate (R02735, EC 5.1.1.7). Catalysed by diaminopimelate epimerase: dapF (ACQZ13_04195).
9. meso-2,6-Diaminoheptanedioate <=> L-Lysine. Reaction R00451.

Reaction sequence 6 (genes listed for only part of it):
1. GTP <=> Formamidopyrimidine nucleoside triphosphate. GTP + H2O <=> Formamidopyrimidine nucleoside triphosphate (R00428, EC 3.5.4.16). Catalysed by GTP cyclohydrolase IA: folE (ACQZ13_27425).
2. Formamidopyrimidine nucleoside triphosphate <=> 2,5-Diaminopyrimidine nucleoside triphosphate. Formamidopyrimidine nucleoside triphosphate + H2O <=> 2,5-Diaminopyrimidine nucleoside triphosphate + Formate (R05046, EC 3.5.4.16). Catalysed by GTP cyclohydrolase IA: folE.
3. 2,5-Diaminopyrimidine nucleoside triphosphate <=> 2,5-Diamino-6-(5'-triphosphoryl-3',4'-trihydroxy-2'-oxopentyl)-amino-4-oxopyrimidine (R05048, EC 3.5.4.16). Catalysed by GTP cyclohydrolase IA: folE.
4. 2,5-Diamino-6-(5'-triphosphoryl-3',4'-trihydroxy-2'-oxopentyl)-amino-4-oxopyrimidine <=> 7,8-Dihydroneopterin 3'-triphosphate. 7,8-Dihydroneopterin 3'-triphosphate + H2O <=> 2,5-Diamino-6-(5'-triphosphoryl-3',4'-trihydroxy-2'-oxopentyl)-amino-4-oxopyrimidine (R04639, EC 3.5.4.16). Catalysed by GTP cyclohydrolase IA: folE.
5. 7,8-Dihydroneopterin 3'-triphosphate <=> 6-Carboxy-5,6,7,8-tetrahydropterin. Reaction R09959.
6. 6-Carboxy-5,6,7,8-tetrahydropterin <=> 7-Carboxy-7-carbaguanine. 6-Carboxy-5,6,7,8-tetrahydropterin <=> 7-Carboxy-7-carbaguanine + Ammonia (R10002, EC 4.3.99.3). Catalysed by 7-carboxy-7-deazaguanine synthase: queE (ACQZ13_00660).
7. 7-Carboxy-7-carbaguanine <=> 7-Cyano-7-carbaguanine. 2 ATP + Ammonia + 7-Carboxy-7-carbaguanine <=> 2 AMP + 2 Diphosphate + 7-Cyano-7-carbaguanine (R09978, EC 6.3.4.20). Catalysed by 7-cyano-7-deazaguanine synthase: queC (ACQZ13_27415).
8. 7-Cyano-7-carbaguanine <=> 7-Aminomethyl-7-carbaguanine. 7-Aminomethyl-7-carbaguanine + 2 NADP+ <=> 7-Cyano-7-carbaguanine + 2 NADPH + 2 H+ (R07605, EC 1.7.1.13). Catalysed by 7-cyano-7-deazaguanine reductase: queF (ACQZ13_17230).

Reaction sequence 7 (genes listed for only part of it):
1. 5-Phospho-alpha-D-ribose 1-diphosphate <=> 1-(5-Phospho-D-ribosyl)-ATP. 1-(5-Phospho-D-ribosyl)-ATP + Diphosphate <=> ATP + 5-Phospho-alpha-D-ribose 1-diphosphate (R01071, EC 2.4.2.17). Catalysed by ATP phosphoribosyltransferase: hisG (ACQZ13_06645).
2. 1-(5-Phospho-D-ribosyl)-ATP <=> Phosphoribosyl-AMP. 1-(5-Phospho-D-ribosyl)-ATP + H2O <=> Phosphoribosyl-AMP + Diphosphate (R04035, EC 3.6.1.31). Catalysed by phosphoribosyl-ATP pyrophosphohydrolase: ACQZ13_23655.
3. Phosphoribosyl-AMP <=> 5-(5-Phospho-D-ribosylaminoformimino)-1-(5-phosphoribosyl)-imidazole-4-carboxamide. Phosphoribosyl-AMP + H2O <=> 5-(5-Phospho-D-ribosylaminoformimino)-1-(5-phosphoribosyl)-imidazole-4-carboxamide (R04037, EC 3.5.4.19). Catalysed by phosphoribosyl-AMP cyclohydrolase: hisI (ACQZ13_23660).
4. 5-(5-Phospho-D-ribosylaminoformimino)-1-(5-phosphoribosyl)-imidazole-4-carboxamide <=> N-(5'-Phospho-D-1'-ribulosylformimino)-5-amino-1-(5''-phospho-D-ribosyl)-4-imidazolecarboxamide. Reaction R04640.
5. N-(5'-Phospho-D-1'-ribulosylformimino)-5-amino-1-(5''-phospho-D-ribosyl)-4-imidazolecarboxamide <=> D-erythro-1-(Imidazol-4-yl)glycerol 3-phosphate. N-(5'-Phospho-D-1'-ribulosylformimino)-5-amino-1-(5''-phospho-D-ribosyl)-4-imidazolecarboxamide + L-Glutamine <=> D-erythro-1-(Imidazol-4-yl)glycerol 3-phosphate + 1-(5'-Phosphoribosyl)-5-amino-4-imidazolecarboxamide + L-Glutamate (R04558, EC 4.3.2.10). Catalysed by imidazole glycerol-phosphate synthase subunit HisF: hisF (ACQZ13_06690); imidazole glycerol-phosphate synthase subunit HisH: hisH (ACQZ13_06680).
6. D-erythro-1-(Imidazol-4-yl)glycerol 3-phosphate <=> 3-(Imidazol-4-yl)-2-oxopropyl phosphate. Reaction R03457.
7. 3-(Imidazol-4-yl)-2-oxopropyl phosphate <=> L-Histidinol phosphate. Reaction R03243.
8. L-Histidinol phosphate <=> L-Histidinol. Reaction R03013.
9. L-Histidinol <=> L-Histidinal. L-Histidinol + NAD+ <=> L-Histidinal + NADH + H+ (R03012, EC 1.1.1.23). Catalysed by histidinol dehydrogenase: hisD (ACQZ13_06650).
10. L-Histidinal <=> L-Histidine. L-Histidinal + H2O + NAD+ <=> L-Histidine + NADH + H+ (R01163, EC 1.1.1.23). Catalysed by histidinol dehydrogenase: hisD.

Reaction sequence 8 (genes listed for only part of it):
1. Oxaloacetate <=> Phosphoenolpyruvate. Reaction R00431 or R00726 or R00341.
2. Phosphoenolpyruvate <=> 2-Phospho-D-glycerate. 2-Phospho-D-glycerate <=> Phosphoenolpyruvate + H2O (R00658, EC 4.2.1.11). Catalysed by enolase 1/2/3: eno (ACQZ13_19850).
3. 2-Phospho-D-glycerate <=> 3-Phospho-D-glycerate (R01518, EC 5.4.2.11). Catalysed by 2,3-bisphosphoglycerate-dependent phosphoglycerate mutase: gpmA (ACQZ13_25310).
4. 3-Phospho-D-glycerate <=> 3-Phospho-D-glyceroyl phosphate. Reaction R01512.
5. 3-Phospho-D-glyceroyl phosphate <=> D-Glyceraldehyde 3-phosphate. D-Glyceraldehyde 3-phosphate + Orthophosphate + NAD+ <=> 3-Phospho-D-glyceroyl phosphate + NADH + H+ (R01061, EC 1.2.1.12). Catalysed by glyceraldehyde 3-phosphate dehydrogenase (phosphorylating): gap (ACQZ13_27315).
6. D-Glyceraldehyde 3-phosphate <=> Glycerone phosphate (R01015, EC 5.3.1.1). Catalysed by triosephosphate isomerase (TIM): tpiA (ACQZ13_17885).
7. Glycerone phosphate + D-Glyceraldehyde 3-phosphate <=> D-Fructose 1,6-bisphosphate. D-Fructose 1,6-bisphosphate <=> Glycerone phosphate + D-Glyceraldehyde 3-phosphate (R01068, EC 4.1.2.13). Catalysed by fructose-bisphosphate aldolase, class II: fba (ACQZ13_03600).
8. D-Fructose 1,6-bisphosphate <=> D-Fructose 6-phosphate. D-Fructose 1,6-bisphosphate + H2O <=> D-Fructose 6-phosphate + Orthophosphate (R00762, EC 3.1.3.11). Catalysed by fructose-1,6-bisphosphatase I: ACQZ13_23210.

Reaction sequence 9 (genes listed for only part of it):
1. Oxaloacetate + Propanoyl-CoA <=> 2-Methylcitrate. 2-Methylcitrate + CoA <=> Propanoyl-CoA + Oxaloacetate + H2O (R00931, EC 2.3.3.5). Catalysed by 2-methylcitrate synthase: prpC.
2. 2-Methylcitrate <=> 2-Methyl-trans-aconitate. 2-Methylcitrate <=> 2-Methyl-trans-aconitate + H2O (R11263, EC 4.2.1.117). Catalysed by 2-methylcitrate dehydratase (2-methyl-trans-aconitate forming): acnD (ACQZ13_04335).
3. 2-Methyl-trans-aconitate <=> (Z)-But-2-ene-1,2,3-tricarboxylate (R11264, EC 5.3.3.-). Catalysed by 2-methylaconitate isomerase: prpF (ACQZ13_04340).
4. (Z)-But-2-ene-1,2,3-tricarboxylate <=> (2S,3R)-3-Hydroxybutane-1,2,3-tricarboxylate. (2S,3R)-3-Hydroxybutane-1,2,3-tricarboxylate <=> (Z)-But-2-ene-1,2,3-tricarboxylate + H2O (R04425, EC 4.2.1.99). Catalysed by aconitate hydratase 2 / 2-methylisocitrate dehydratase: acnB.
5. (2S,3R)-3-Hydroxybutane-1,2,3-tricarboxylate <=> Succinate. (2S,3R)-3-Hydroxybutane-1,2,3-tricarboxylate <=> Pyruvate + Succinate (R00409, EC 4.1.3.30). Catalysed by isocitrate/methylisocitrate lyase: aceA (ACQZ13_18605).
6. Succinate <=> Fumarate. Quinone + Succinate <=> Hydroquinone + Fumarate (R02164, EC 1.3.5.1). Catalysed by succinate dehydrogenase flavoprotein subunit: sdhA (ACQZ13_18410); succinate dehydrogenase membrane anchor subunit: sdhD (ACQZ13_18415).
7. Fumarate <=> (S)-Malate. Reaction R01082.
8. (S)-Malate <=> Oxaloacetate. Reaction R00342 or R00361.

Reaction sequence 10 (genes listed for only part of it):
1. Cob(II)yrinate a,c diamide <=> Adenosyl cobyrinate a,c diamide. 2 ATP + 2 Cob(II)yrinate a,c diamide + [Reduced NADPH---hemoprotein reductase] <=> 2 Triphosphate + 2 Adenosyl cobyrinate a,c diamide + [Oxidized NADPH---hemoprotein reductase] (R12184, EC 2.5.1.17). Catalysed by cob(I)alamin adenosyltransferase: cobO (ACQZ13_06840).
2. Adenosyl cobyrinate a,c diamide <=> Adenosyl cobyrinate hexaamide. Reaction R05225.
3. Adenosyl cobyrinate hexaamide <=> Adenosyl cobinamide. Reaction R07302.
4. Adenosyl cobinamide <=> Adenosyl cobinamide phosphate. Adenosyl cobinamide + ATP <=> Adenosyl cobinamide phosphate + ADP (R05221, EC 2.7.1.156). Catalysed by adenosylcobinamide kinase / adenosylcobinamide-phosphate guanylyltransferase: cobU (ACQZ13_06885). Alternatively: Adenosyl cobinamide + GTP <=> Adenosyl cobinamide phosphate + GDP (R06558, EC 2.7.1.156). Catalysed by adenosylcobinamide kinase / adenosylcobinamide-phosphate guanylyltransferase: cobU.
5. Adenosyl cobinamide phosphate <=> Adenosine-GDP-cobinamide. Adenosyl cobinamide phosphate + GTP <=> Adenosine-GDP-cobinamide + Diphosphate (R05222, EC 2.7.7.62). Catalysed by adenosylcobinamide kinase / adenosylcobinamide-phosphate guanylyltransferase: cobU.
6. New starting compound: Dimethylbenzimidazole <=> N1-(5-Phospho-alpha-D-ribosyl)-5,6-dimethylbenzimidazole. Reaction R04148.
7. N1-(5-Phospho-alpha-D-ribosyl)-5,6-dimethylbenzimidazole <=> alpha-Ribazole. Reaction R04594.
8. Adenosine-GDP-cobinamide + alpha-Ribazole <=> Cobamide coenzyme. Cobamide coenzyme + GMP <=> Adenosine-GDP-cobinamide + alpha-Ribazole (R05223, EC 2.7.8.26). Catalysed by adenosylcobinamide-GDP ribazoletransferase: ACQZ13_06725.

Reaction sequence 11:
1. Pimeloyl-[acyl-carrier protein] <=> 8-Amino-7-oxononanoate. Pimeloyl-[acyl-carrier protein] + L-Alanine <=> 8-Amino-7-oxononanoate + Acyl-carrier protein + CO2 (R10124, EC 2.3.1.47). Catalysed by 8-amino-7-oxononanoate synthase: bioF (ACQZ13_26275).
2. New starting compound: Pimeloyl-CoA <=> 8-Amino-7-oxononanoate. Pimeloyl-CoA + L-Alanine <=> 8-Amino-7-oxononanoate + CoA + CO2 (R03210, EC 2.3.1.47). Catalysed by 8-amino-7-oxononanoate synthase: bioF.
3. 8-Amino-7-oxononanoate <=> 7,8-Diaminononanoate. S-Adenosyl-L-methionine + 8-Amino-7-oxononanoate <=> S-Adenosyl-4-methylthio-2-oxobutanoate + 7,8-Diaminononanoate (R03231, EC 2.6.1.62). Catalysed by adenosylmethionine---8-amino-7-oxononanoate aminotransferase: bioA (ACQZ13_26280).
4. 7,8-Diaminononanoate <=> Dethiobiotin. ATP + 7,8-Diaminononanoate + CO2 <=> ADP + Orthophosphate + Dethiobiotin (R03182, EC 6.3.3.3). Catalysed by dethiobiotin synthetase: bioD (ACQZ13_26270).
5. Dethiobiotin <=> Biotin. Dethiobiotin + Sulfur donor + 2 S-Adenosyl-L-methionine + 2 e- + 2 H+ <=> Biotin + 2 L-Methionine + 2 5'-Deoxyadenosine (R01078, EC 2.8.1.6). Catalysed by biotin synthase: bioB (ACQZ13_26265).

Reaction sequence 12 (genes listed for only part of it):
1. UDP <=> dUDP. Reaction R02018.
2. dUDP <=> dUTP. ATP + dUDP <=> ADP + dUTP (R02331, EC 2.7.4.6). Catalysed by nucleoside-diphosphate kinase: ndk (ACQZ13_09755).
3. dUTP <=> dUMP. dUTP + H2O <=> dUMP + Diphosphate (R02100, EC 3.6.1.23). Catalysed by dUTP diphosphatase: dut (ACQZ13_19440).
4. dUMP <=> dTMP. dUMP + 5,10-Methylenetetrahydrofolate <=> Dihydrofolate + dTMP (R02101, EC 2.1.1.45). Catalysed by thymidylate synthase: ACQZ13_13955.
5. dTMP <=> dTDP. ATP + dTMP <=> ADP + dTDP (R02094, EC 2.7.4.9). Catalysed by dTMP kinase: tmk (ACQZ13_12530).
6. dTDP <=> dTTP. ATP + dTDP <=> ADP + dTTP (R02093, EC 2.7.4.6). Catalysed by nucleoside-diphosphate kinase: ndk.

Reaction sequence 13 (genes listed for only part of it):
1. Phosphoenolpyruvate + D-Erythrose 4-phosphate <=> 2-Dehydro-3-deoxy-D-arabino-heptonate 7-phosphate. Phosphoenolpyruvate + D-Erythrose 4-phosphate + H2O <=> 2-Dehydro-3-deoxy-D-arabino-heptonate 7-phosphate + Orthophosphate (R01826, EC 2.5.1.54). Catalysed by 3-deoxy-7-phosphoheptulonate synthase: ACQZ13_05395, ACQZ13_18235.
2. 2-Dehydro-3-deoxy-D-arabino-heptonate 7-phosphate <=> 3-Dehydroquinate. 2-Dehydro-3-deoxy-D-arabino-heptonate 7-phosphate <=> 3-Dehydroquinate + Orthophosphate (R03083, EC 4.2.3.4). Catalysed by 3-dehydroquinate synthase: aroB (ACQZ13_25875).
3. 3-Dehydroquinate <=> 3-Dehydroshikimate. 3-Dehydroquinate <=> 3-Dehydroshikimate + H2O (R03084, EC 4.2.1.10). Catalysed by 3-dehydroquinate dehydratase II: aroQ (ACQZ13_25535).
4. 3-Dehydroshikimate <=> Shikimate. Reaction R02413.
5. Shikimate <=> Shikimate 3-phosphate. Reaction R02412.
6. Shikimate 3-phosphate <=> 5-O-(1-Carboxyvinyl)-3-phosphoshikimate. Reaction R03460.
7. 5-O-(1-Carboxyvinyl)-3-phosphoshikimate <=> Chorismate. 5-O-(1-Carboxyvinyl)-3-phosphoshikimate <=> Chorismate + Orthophosphate (R01714, EC 4.2.3.5). Catalysed by chorismate synthase: aroC (ACQZ13_16050).

Reaction sequence 14:
1. D-Fructose 6-phosphate + D-Glyceraldehyde 3-phosphate <=> D-Erythrose 4-phosphate + D-Xylulose 5-phosphate (R01067, EC 2.2.1.1). Catalysed by transketolase: tkt (ACQZ13_27300).

This pathway is Metabolic pathways - Roseateles sp. L2-2.
KEGG pathway rog01100
Class: Pathway map
